Lactobacillus plantarum strain 5-2 (Tjmoutinho/Lactobacillus): Pantothenate and CoA biosynthesis
Organism: Lactiplantibacillus plantarum
11 reactions and 8 genes.
The model file names no subsystems; reactions are grouped by the subsystem or pathway that their identifiers have in BiGG, VMH, KEGG or MetaCyc, so a group may be only a fragment of its pathway.

- ATP + PAN <=> ADP + H+ + 4-phosphopantothenate in the cytosol. ATP:pantothenate 4'-phosphotransferase (EC 2.7.1.33), encoded by 1590_._152_._peg_._742 or 1590_._152_._peg_._742.
- CTP + L-Cysteine + 4-phosphopantothenate => PPi + CMP + 2 H+ + (R)-4'-Phosphopantothenoyl-L-cysteine in the cytosol. (R)-4'-Phosphopantothenate:L-cysteine ligase (EC 6.3.2.5), encoded by 1590_._152_._peg_._1371.
- ATP + N-Pantothenoylcysteine <=> ADP + H+ + (R)-4'-Phosphopantothenoyl-L-cysteine in the cytosol. ATP:pantothenate 4'-phosphotransferase (EC 2.7.1.33), encoded by 1590_._152_._peg_._742.
- H+ + (R)-4'-Phosphopantothenoyl-L-cysteine => CO2 + Phosphopantetheine in the cytosol. N-[(R)-4'-Phosphopantothenoyl]-L-cysteine carboxy-lyase (EC 4.1.1.36), encoded by 1590_._152_._peg_._1371 and 1590_._152_._peg_._1371.
- ATP + Phosphopantetheine <=> PPi + Dephospho-CoA in the cytosol. ATP:pantetheine-4'-phosphate adenylyltransferase (EC 2.7.7.3), encoded by 1590_._152_._peg_._1882.
- ATP + Dephospho-CoA => ADP + CoA + H+ in the cytosol. ATP:dephospho-CoA 3'-phosphotransferase (EC 2.7.1.24), encoded by 1590_._152_._peg_._1280.
- ATP + Pantetheine <=> ADP + H+ + Phosphopantetheine in the cytosol. ATP:pantothenate 4'-phosphotransferase (EC 2.7.1.33, 2.7.1.34), encoded by 1590_._152_._peg_._742.
- ATP + L-Cysteine + 4-phosphopantothenate => PPi + AMP + 2 H+ + (R)-4'-Phosphopantothenoyl-L-cysteine in the cytosol. (R)-4'-Phosphopantothenate:L-cysteine ligase (EC 6.3.2.5, 6.3.2.51), encoded by 1590_._152_._peg_._1371.
- NADP + Pantoate <=> NADPH + H+ + 2-Dehydropantoate in the cytosol. (R)-Pantoate:NADP+ 2-oxidoreductase (EC 1.1.1.169), encoded by (1590_._152_._peg_._2213 or 1590_._152_._peg_._2426 or 1590_._152_._peg_._303) or (1590_._152_._peg_._2213 or 1590_._152_._peg_._2426 or 1590_._152_._peg_._303).
- H2O + 3-Methyl-2-oxobutanoate + 5-10-Methylenetetrahydrofolate <=> Tetrahydrofolate + 2-Dehydropantoate in the cytosol. 5,10-Methylenetetrahydrofolate:3-methyl-2-oxobutanoate hydroxymethyltransferase (EC 2.1.2.11), encoded by 1590_._152_._peg_._2365.
- CoA + apo-ACP => Adenosine 3-5-bisphosphate + ACP in the cytosol. CoA:apo-[acyl-carrier-protein] pantetheinephosphotransferase (EC 2.7.8.-, 2.7.8.7), no gene assigned.